Phenylalanine, tyrosine and tryptophan biosynthesis in Streptococcus sp. FDAARGOS_521
Subsystem of 2420309.3 (emmamglass/PATHGENN), a genome-scale metabolic model of Streptococcus sp. FDAARGOS_521. It holds 14 reactions and 18 genes.
The model file names no subsystems; reactions are grouped by the subsystem or pathway that their identifiers have in BiGG, VMH, KEGG or MetaCyc, so a group may be only a fragment of its pathway.
The model names genes by KEGG entries, such as mpri:MP3633_1170. These are probably homologs, not this organism's own genes.

1. L-Arogenate hydro-lyase (decarboxylating) (rxn19253_c), EC 4.2.1.51, 4.2.1.91
   Pretyrosine + H+ -> L-Phenylalanine + H2O + CO2  (cytosol)
   Genes: mpri:MP3633_1170 or pfz:AV641_12280 or pub:SAR11_1068 or fva:FV113G1_16900 or yro:CH64_3411 or ful:C4N20_13790

2. Shikimate 5-Dehydrogenase (rxn27110_c), EC 1.1.1.25, 1.1.1.282
   Shikimate + NADP <-> 3-Dehydroshikimate + NADPH + H+  (cytosol)
   Genes: sag:SAG1680

3. 3-DEHYDROQUINATE-DEHYDRATASE-RXN (rxn30580_c), EC 4.2.1.10
   5-Dehydroquinate <-> H2O + 3-Dehydroshikimate  (cytosol)
   Genes: sag:SAG1379

4. ATP:shikimate 3-phosphotransferase (rxn38710_c), EC 2.7.1.71
   ATP + Shikimate <-> ADP + H+ + 3-phosphoshikimate  (cytosol)
   Genes: sag:SAG0631

5. 3-Phosphoshikimate 1-Carboxyvinyltransferase (rxn33166_c), EC 2.5.1.19
   3-phosphoshikimate + Phosphoenolpyruvate -> 5-O--1-Carboxyvinyl-3-phosphoshikimate + Phosphate  (cytosol)
   Genes: sag:SAG0630

6. Chorismate Synthase (rxn32460_c), EC 4.2.3.5
   5-O--1-Carboxyvinyl-3-phosphoshikimate -> Phosphate + Chorismate  (cytosol)
   Genes: sag:SAG1377

7. Chorismate Mutase (rxn33299_c), EC 5.4.99.5
   Chorismate -> Prephenate  (cytosol)
   Genes: sag:SAG0540

8. Prephenate Dehydratase (rxn33346_c), EC 4.2.1.51, 4.2.1.91
   Prephenate + H+ -> Phenylpyruvate + H2O + CO2  (cytosol)
   Genes: mpri:MP3633_1170 or pfz:AV641_12280 or pub:SAR11_1068 or fva:FV113G1_16900 or yro:CH64_3411 or ful:C4N20_13790

9. L-arogenate:2-oxoglutarate aminotransferase (rxn37694_c), EC 2.6.1.57, 2.6.1.78
   Oxaloacetate + Pretyrosine <-> L-Aspartate + Prephenate  (cytosol)
   Genes: mdv:C5Q96_00430

10. ANS (rxn38043_c), EC 4.1.3.27
   L-Glutamine + Chorismate -> Pyruvate + L-Glutamate + H+ + Anthranilate  (cytosol)
   Genes: sag:SAG0462 or dmr:Deima_2197

11. ANPRT (rxn38274_c), EC 2.4.2.18
   Anthranilate + PRPP -> N-5-phosphoribosyl-anthranilate + PPi + H+  (cytosol)
   Genes: daa:AKL17_1428

12. Chorismate Pyruvate-Lyase (Amino-Accepting; Anthranilate-Forming) (rxn32242_c), EC 4.1.3.27
   NH3 + Chorismate -> H2O + Pyruvate + H+ + Anthranilate  (cytosol)
   Genes: sag:SAG0462 or dmr:Deima_2197

13. Dahpsyn-Rxn.N (rxn38069_c), EC 2.5.1.54, 4.1.2.15
   H2O + Phosphoenolpyruvate + D-Erythrose4-phosphate -> Phosphate + DAHP  (cytosol)
   Genes: sag:SAG1686

14. 3-Dehydroquinate-Synthase-Rxn.D (rxn32559_c), EC 4.2.3.4
   DAHP -> 5-Dehydroquinate + Phosphate  (cytosol)
   Genes: sag:SAG1378